Polyketide sugar unit biosynthesis in Corynebacterium diphtheriae (strain ATCC 27012 / C7 (beta))
Subsystem of Path2Models BMID000000140523, a genome-scale metabolic model of Corynebacterium diphtheriae (strain ATCC 27012 / C7 (beta)). It holds 4 reactions and 6 genes.
The model assigns no subsystems; reactions are grouped by the KEGG pathway of their KEGG reaction, so a group may be only a fragment of its pathway. Arrows are two-way because the pipeline did not curate directions.

1. dTDP-6-deoxy-L-talose:NADP+ 4-oxidoreductase (MNXR19172_i), EC 1.1.1.133, 1.1.1.134
   H(+) + dTDP-4-dehydro-6-deoxy-L-mannose(2-) + NADPH ⇌ NADP(+) + dTDP-6-deoxy-beta-L-mannose  (intracellular)
   Genes: CDC7B_0308 or MetaCyc_GHGE_322_MONOMER

2. dTDP-4-dehydro-6-deoxy-D-glucose 3,5-epimerase (MNXR20325_i), EC 5.1.3.13
   dTDP-4-dehydro-6-deoxy-L-mannose(2-) ⇌ dTDP-4-dehydro-6-deoxy-alpha-D-glucose  (intracellular)
   Genes: CDC7B_0308 or MetaCyc_GHGE_322_MONOMER

3. dTDPglucose 4,6-hydro-lyase (MNXR5009_i), EC 4.2.1.46
   H2O + dTDP-4-dehydro-6-deoxy-alpha-D-glucose ⇌ dTDP-alpha-D-glucose  (intracellular)
   Genes: CDC7B_0309 or MetaCyc_GHGE_323_MONOMER

4. dTTP:alpha-D-glucose-1-phosphate thymidylyltransferase (MNXR31449_i), EC 2.7.7.24, 2.7.7.33
   H(+) + diphosphate(3-) + dTDP-alpha-D-glucose ⇌ H(+) + dTTP(3-) + alpha-D-glucose 1-phosphate(2-)  (intracellular)
   Genes: CDC7B_0307 or MetaCyc_GHGE_321_MONOMER

Genes: CDC7B_0308, MetaCyc_GHGE_322_MONOMER, CDC7B_0309, MetaCyc_GHGE_323_MONOMER, CDC7B_0307, MetaCyc_GHGE_321_MONOMER